TanH1_transposed_filled_constrained (YahyaFarooqi/AntiGEM): Glycolysis / Gluconeogenesis
Organism: Bacillus subtilis subsp. subtilis str. 168
11 reactions and 15 genes.
The model file names no subsystems; reactions are grouped by the subsystem or pathway that their identifiers have in BiGG, VMH, KEGG or MetaCyc, so a group may be only a fragment of its pathway.

1. Enolase, EC 4.2.1.11
   D-Glycerate 2-phosphate ⇌ H2O + Phosphoenolpyruvate  (cytosol)
   Genes: eno [BSU33900]

2. Pyruvate kinase, EC 2.7.1.40
   ADP + H+ + Phosphoenolpyruvate → ATP + Pyruvate  (cytosol)
   Genes: pyk [BSU29180]

3. Pyruvate dehydrogenase, EC 1.8.1.4, 1.2.1.51, 1.2.4.1, 2.3.1.12
   CoA + NAD+ + Pyruvate → Acetyl-CoA + CO2 + NADH  (cytosol)
   Genes: pdhA [BSU14580] and pdhB [BSU14590] and pdhC [BSU14600] and pdhD [BSU14610]

4. Glucose-6-phosphate isomerase, EC 5.3.1.9
   D-Glucose 6-phosphate ⇌ D-Fructose 6-phosphate  (cytosol)
   Genes: pgi [BSU31350]

5. Phosphofructokinase, EC 2.7.1.11
   ATP + D-Fructose 6-phosphate → ADP + D-Fructose 1,6-bisphosphate + H+  (cytosol)
   Genes: pfkA [BSU29190]

6. Fructose-bisphosphate aldolase, EC 4.1.2.13
   D-Fructose 1,6-bisphosphate ⇌ Dihydroxyacetone phosphate + Glyceraldehyde 3-phosphate  (cytosol)
   Genes: iolJ [BSU39670] or fbaA [BSU37120]

7. Triose-phosphate isomerase, EC 5.3.1.1
   Dihydroxyacetone phosphate ⇌ Glyceraldehyde 3-phosphate  (cytosol)
   Genes: tpiA [BSU33920]

8. Glyceraldehyde-3-phosphate dehydrogenase, EC 1.2.1.12, 1.2.1.59
   Glyceraldehyde 3-phosphate + NAD+ + Phosphate → 3-Phospho-D-glyceroyl phosphate + H+ + NADH  (cytosol)
   Genes: gapA [BSU33940]

9. Glyceraldehyde-3-phosphate dehydrogenase (NAD(P)+) (phosphorylating), EC 1.2.1.13, 1.2.1.59
   3-Phospho-D-glyceroyl phosphate + H+ + NADPH → Glyceraldehyde 3-phosphate + NADP+ + Phosphate  (cytosol)
   Genes: gapB [BSU29020]

10. Phosphoglycerate kinase, EC 2.7.2.3
   3-Phospho-D-glycerate + ATP ⇌ 3-Phospho-D-glyceroyl phosphate + ADP  (cytosol)
   Genes: pgk [BSU33930]

11. Phosphoglycerate mutase, EC 5.4.2.1, 5.4.2.11, 5.4.2.12
   D-Glycerate 2-phosphate ⇌ 3-Phospho-D-glycerate  (cytosol)
   Genes: pgm [BSU33910]

Genes: iolJ, fbaA, gapA, gapB, eno, pgi, pyk, tpiA, pdhA, pdhB, pdhC, pdhD, pfkA, pgk, pgm